Arginine and proline metabolism in an organism or community that the file does not name
Subsystem of 459_or_mb1_mdr_rdr_dp_mb2_lib_bz_fix (JorgeAEP/JorgeEspejel_MasterThesis), a genome-scale metabolic model of an organism or community that the file does not name. It holds 45 reactions and 68 genes.
The model file names no subsystems; reactions are grouped by the subsystem or pathway that their identifiers have in BiGG, VMH, KEGG or MetaCyc, so a group may be only a fragment of its pathway.

reaction | equation | compartment | EC | gene rule | PMID
Acetylornithine deacetylase | N2-Acetyl-L-ornithine + H2O => Acetate + Ornithine | cytosol | 3.5.1.14, 3.5.1.16 | FOINLA_01824 or FOINLA_03149 or FOINLA_06449 | -
Ornithine carbamoyltransferase | Carbamoyl phosphate + Ornithine <=> L-Citrulline + H+ + Phosphate | cytosol | 2.1.3.3 | FOINLA_03101 | -
Argininosuccinate synthase | L-Aspartate + ATP + L-Citrulline => AMP + N(omega)-(L-Arginino)succinate + H+ + Diphosphate | cytosol | 6.3.4.5 | FOINLA_01918 or FOINLA_02464 | -
Argininosuccinate lyase | N(omega)-(L-Arginino)succinate <=> L-Arginine + Fumarate | cytosol | 4.3.2.1 | FOINLA_01845 | -
Arginine decarboxylase | L-Arginine + H+ => Agmatine + CO2 | cytosol | 4.1.1.19 | FOINLA_00233 | -
Agmatinase | Agmatine + H2O => Putrescine + Urea | cytosol | 3.5.3.11 | FOINLA_01168 or FOINLA_02272 or FOINLA_03908 | -
Putrescine acetyltransferase | Acetyl-CoA + Putrescine => N Acetylputrescine + CoA + H+ | cytosol | 2.3.1.57 | FOINLA_03391 or FOINLA_03625 or FOINLA_04128 or FOINLA_04968 | -
N acetylputrescine oxygen oxireductase  deaminating | N Acetylputrescine + H2O + O2 => Hydrogen peroxide + N4 Acetylaminobutanal + Ammonium | cytosol | 1.4.3.4 | - | -
N4 AcetylaminobutanalNAD oxidoreductase | H2O + N4 Acetylaminobutanal + NAD+ => 4 Acetamidobutanoate + 2 H+ + NADH | cytosol | 1.2.1.3 | FOINLA_00170 or FOINLA_00970 or FOINLA_01757 or FOINLA_03567 or FOINLA_05134 or FOINLA_05312 or FOINLA_07151 | -
Putrescine Transaminase | 2-Oxoglutarate + Putrescine => 4-Aminobutanal + L-Glutamate | cytosol | 2.6.1.29, 2.6.1.82 | FOINLA_04123 or FOINLA_05793 | -
Aminobutyraldehyde dehydrogenase | 4-Aminobutanal + H2O + NAD+ => 4-Aminobutanoate + 2 H+ + NADH | cytosol | 1.2.1.-, 1.2.1.19, 1.2.1.3 | FOINLA_00170 or FOINLA_00408 or FOINLA_00970 or FOINLA_01757 or FOINLA_03567 or FOINLA_05134 or FOINLA_05208 or FOINLA_05312 or FOINLA_05563 or FOINLA_06065 | -
4-aminobutyrate transaminase | 4-Aminobutanoate + 2-Oxoglutarate => L-Glutamate + Succinic semialdehyde | cytosol | 2.6.1.19 | FOINLA_00123 or FOINLA_01901 or FOINLA_03100 or FOINLA_06486 | -
N-acetylglutamate synthase | Acetyl-CoA + L-Glutamate => N-Acetyl-L-glutamate + CoA + H+ | cytosol | 2.3.1.1 | FOINLA_01824 | -
Acetylglutamate kinase | N-Acetyl-L-glutamate + ATP => N-Acetyl-L-glutamyl 5-phosphate + ADP | cytosol | 2.7.2.8 | FOINLA_03035 | -
N-acetyl-g-glutamyl-phosphate reductase | N-Acetyl-L-glutamate 5-semialdehyde + NADP+ + Phosphate <=> N-Acetyl-L-glutamyl 5-phosphate + H+ + NADPH | cytosol | 1.2.1.38 | FOINLA_03906 | -
Acetylornithine transaminase | N2-Acetyl-L-ornithine + 2-Oxoglutarate <=> N-Acetyl-L-glutamate 5-semialdehyde + L-Glutamate | cytosol | 2.6.1.11 | FOINLA_00123 or FOINLA_03100 or FOINLA_06486 | -
Glutamate 5-kinase | ATP + L-Glutamate => ADP + L-Glutamate 5-phosphate | cytosol | 2.7.2.11 | FOINLA_02375 | -
Glutamate-5-semialdehyde dehydrogenase | L-Glutamate 5-phosphate + H+ + NADPH => L-Glutamate 5-semialdehyde + NADP+ + Phosphate | cytosol | 1.2.1.41 | FOINLA_02377 | -
Ornithine transaminase | 2-Oxoglutarate + Ornithine <=> L-Glutamate 5-semialdehyde + L-Glutamate | cytosol | 2.6.1.13 | FOINLA_02273 or FOINLA_03100 | -
2-keto-4-methylthiobutyrate transamination | 2-keto-4-methylthiobutyrate + L-Glutamate => 2-Oxoglutarate + L-Methionine | cytosol | 2.6.1.5, 2.6.1.57 | - | -
L erythro 4 Hydroxyglutamate2 oxoglutarate aminotransferase | 2-Oxoglutarate + L erythro 4 Hydroxyglutamate => 4 Hydroxy 2 oxoglutarate + L-Glutamate | cytosol | 2.6.1.23 | FOINLA_02508 or FOINLA_03143 or FOINLA_05281 | -
Succinate-semialdehyde dehydrogenase (NAD) | H2O + NAD+ + Succinic semialdehyde => 2 H+ + NADH + Succinate | cytosol | 1.2.1.16, 1.2.1.24 | FOINLA_01076 or FOINLA_02580 or FOINLA_05134 or FOINLA_06485 | -
Succinate-semialdehyde dehydrogenase (NADP) | H2O + NADP+ + Succinic semialdehyde => 2 H+ + NADPH + Succinate | cytosol | 1.2.1.16, 1.2.1.79 | FOINLA_00029 or FOINLA_00222 or FOINLA_01076 or FOINLA_01720 or FOINLA_02580 or FOINLA_05134 or FOINLA_05563 or FOINLA_06485 or FOINLA_06582 | -
Spermidine synthase | S-Adenosylmethioninamine + Putrescine => 5-Methylthioadenosine + H+ + Spermidine | cytosol | 2.5.1.16 | FOINLA_04993 or FOINLA_06285 | -
Methylthioadenosine nucleosidase | 5-Methylthioadenosine + H2O => 5-Methylthio-D-ribose + Adenine | cytosol | 3.2.2.16, 3.2.2.9 | FOINLA_02882 | -
5-methylthioribose kinase | 5-Methylthio-D-ribose + ATP => 5-Methylthio-5-deoxy-D-ribose 1-phosphate + ADP + H+ | cytosol | 2.7.1.100 | FOINLA_05636 | -
5-methylthioribose-1-phosphate isomerase | 5-Methylthio-5-deoxy-D-ribose 1-phosphate <=> 5-Methylthio-5-deoxy-D-ribulose 1-phosphate | cytosol | 5.3.1.23 | FOINLA_05636 or FOINLA_05637 | -
Arginine racemase | L-Arginine <=> D-Arginine | cytosol | - | - | -
L Arginine pyruvate transaminase | L-Arginine + Pyruvate <=> 2-Oxoarginine + L-Alanine | cytosol | 2.6.1.84 | FOINLA_03155 | -
Oxoarginine decarboxylase | 2-Oxoarginine + H+ => CO2 + 4-Guanidinobutanal | cytosol | 4.1.1.75 | FOINLA_03156 | -
4 Guanidinobutanoate | 4-Guanidinobutanal + H2O + NAD+ => 4 Guanidinobutanoate + 2 H+ + NADH | cytosol | 1.2.1.54 | FOINLA_06065 | -
4-Guanidinobutanoate amidinohydrolase | 4 Guanidinobutanoate + H2O => 4-Aminobutanoate + Urea | cytosol | 3.5.3.7 | FOINLA_00409 or FOINLA_00743 | -
Ornithine Decarboxylase | H+ + Ornithine => CO2 + Putrescine | cytosol | 4.1.1.17 | FOINLA_00233 or FOINLA_02110 | -
Adenosylmethionine decarboxylase | S-Adenosyl-L-methionine + H+ => S-Adenosylmethioninamine + CO2 | cytosol | 4.1.1.50 | - | -
Aminopeptidase (pro-gly) | H2O + L-Prolinylglycine => Glycine + L-Proline | cytosol | - | FOINLA_02670 or FOINLA_03694 or FOINLA_03815 | -
Proline dehydrogenase | FAD + L-Proline => 1-Pyrroline-5-carboxylate + FADH2 + H+ | cytosol | 1.5.-.-, 1.5.99.8 | FOINLA_03054 | -
1-pyrroline-5-carboxylate dehydrogenase | 1-Pyrroline-5-carboxylate + 2 H2O + NAD+ => L-Glutamate + H+ + NADH | cytosol | 1.2.1.88, 1.5.1.12 | FOINLA_03054 | -
Pyrroline-5-carboxylate reductase | 1-Pyrroline-5-carboxylate + 2 H+ + NADPH => NADP+ + L-Proline | cytosol | 1.5.1.2 | FOINLA_01519 or FOINLA_05300 or FOINLA_05769 | -
Proline dehydrogenase (q8) | L-Proline + Ubiquinone-8 => 1-Pyrroline-5-carboxylate + H+ + Ubiquinol-8 | cytosol | - | FOINLA_03054 | -
Pyrroline-5-carboxylate reductase(nadh) | 1-Pyrroline-5-carboxylate + 2 H+ + NADH => NAD+ + L-Proline | cytosol | 1.5.1.2, 1.5.99.8 | FOINLA_01519 or FOINLA_05769 | -
PROR | L-Proline <=> D-Proline | cytosol | - | FOINLA_06267 or FOINLA_07315 | -
Carbamoyl-phosphate synthase (glutamine-hydrolysing) | 2 ATP + L-Glutamine + H2O + Bicarbonate => 2 ADP + Carbamoyl phosphate + L-Glutamate + 2 H+ + Phosphate | cytosol | 6.3.5.5 | FOINLA_04401 or FOINLA_05273 or (FOINLA_04401 and FOINLA_05273) | -
L hydroxyproline reductase  NAD | L 1 Pyrroline 3 hydroxy 5 carboxylate + 2 H+ + NADH => Trans 4 Hydroxy L proline + NAD+ | cytosol | 1.5.1.12, 1.5.1.2 | FOINLA_01519 or FOINLA_05769 | -
L hydroxyproline reductase  NADP | L 1 Pyrroline 3 hydroxy 5 carboxylate + 2 H+ + NADPH <=> Trans 4 Hydroxy L proline + NADP+ | cytosol | 1.5.1.12, 1.5.1.2 | FOINLA_01519 | -
PY5CCR2 | L 1 Pyrroline 3 hydroxy 5 carboxylate + NADPH + 2 H+ => Trans 4 Hydroxy L proline + NADP+ | cytosol | - | FOINLA_05769 | -